Propanoate metabolism in Vibrio cholerae O1 str. 2010EL-1786
Subsystem of Path2Models BMID000000140810, a genome-scale metabolic model of Vibrio cholerae O1 str. 2010EL-1786. It holds 16 reactions and 20 genes.
The model assigns no subsystems; reactions are grouped by the KEGG pathway of their KEGG reaction, so a group may be only a fragment of its pathway. Arrows are two-way because the pipeline did not curate directions.

reaction | equation | compartment | EC | gene rule | PMID
MNXR341_i: Acetyl-CoA:acetyl-CoA C-acetyltransferase | CoA + acetoacetyl-CoA(4-) ⇌ 2 acetyl-CoA(4-) | intracellular | 2.3.1.16, 2.3.1.9 | Vch1786_II0374 | -
MNXR358_i: Acetyl-CoA:carbon-dioxide ligase (ADP-forming) | H(+) + malonyl-CoA(5-) + ADP + phosphate ⇌ acetyl-CoA(4-) + ATP + bicarbonate | intracellular | 6.4.1.2 | Vch1786_I0505 or Vch1786_I1737 or Vch1786_I2580 or Vch1786_I2581 | -
MNXR4458_i: 3-Hydroxypropionyl-CoA hydro-lyase | H2O + acryloyl-CoA(4-) ⇌ 3-hydroxypropanoyl-CoA(4-) | intracellular | 4.2.1.116, 4.2.1.17 | Vch1786_I0550 or Vch1786_I2427 | -
MNXR32735_i: beta-alanine:2-oxoglutarate aminotransferase | 3-oxopropanoate + L-glutamate ⇌ beta-alanine zwitterion + 2-oxoglutarate | intracellular | 2.6.1.19, 2.6.1.55 | Vch1786_II0290 | -
MNXR738_i: L-Alanine:3-oxopropanoate aminotransferase | 3-oxopropanoate + L-alanine zwitterion ⇌ beta-alanine zwitterion + pyruvate | intracellular | 2.6.1.18 | Vch1786_II0290 | -
MNXR3442_i: (2S,3R)-3-hydroxybutane-1,2,3-tricarboxylate pyruvate-lyase (succinate-forming) | pyruvate + succinate(2-) ⇌ (2S,3R)-3-hydroxybutane-1,2,3-tricarboxylate | intracellular | 4.1.3.30 | Vch1786_I0838 | -
MNXR3548_i: (2S,3R)-3-Hydroxybutane-1,2,3-tricarboxylate hydro-lyase | (2S,3R)-3-hydroxybutane-1,2,3-tricarboxylate ⇌ (Z)-but-2-ene-1,2,3-tricarboxylate + H2O | intracellular | 4.2.1.99 | Vch1786_I0012 | -
MNXR3520_i: glycerone-phosphate phosphate-lyase (methylglyoxal-forming) | methylglyoxal + phosphate ⇌ glycerone phosphate | intracellular | 4.2.3.3 | Vch1786_II0396 | -
MNXR5887_i: ATP:propanoate adenylyltransferase | H(+) + ATP + propionate ⇌ diphosphate(3-) + propanoyl-AMP(1-) | intracellular | 2.8.3.1, 6.2.1.1, 6.2.1.17 | Vch1786_I0842 or Vch1786_I2583 | -
MNXR5630_i: Propionyladenylate:CoA propionyltransferase | H(+) + AMP + propionyl-CoA(4-) ⇌ CoA + propanoyl-AMP(1-) | intracellular | 6.2.1.1, 6.2.1.17 | Vch1786_I0842 or Vch1786_I2583 | -
MNXR4375_i: ATP:propanoate phosphotransferase | ATP + propionate ⇌ propanoyl phosphate + ADP | intracellular | 2.7.2.1, 2.7.2.15 | Vch1786_I0602 or Vch1786_II1026 | -
MNXR4501_i: propanoyl-CoA:phosphate propanoyltransferase | CoA + propanoyl phosphate ⇌ propionyl-CoA(4-) + phosphate | intracellular | 2.3.1.8, 2.3.1.n10 | Vch1786_I0601 | -
MNXR3938_i: propanoyl-CoA:formate C-propanoyltransferase | formate + propionyl-CoA(4-) ⇌ CoA + 2-oxobutanoate | intracellular | 2.3.1.54 | Vch1786_I1358 | -
MNXR3444_i: propanoyl-CoA:oxaloacetate C-propanoyltransferase (thioester-hydrolysing, 1-carboxyethyl-forming) | H2O + oxaloacetate + propionyl-CoA(4-) ⇌ H(+) + (2R,3S)-2-methylcitrate + CoA | intracellular | 2.3.3.5, 4.1.3.31 | Vch1786_I0839 | -
MNXR4958_i: Succinate:CoA ligase (ADP-forming) | ADP + phosphate + succinyl-CoA(5-) ⇌ CoA + succinate(2-) + ATP | intracellular | 6.2.1.4, 6.2.1.5 | Vch1786_I1577 or Vch1786_I1578 | -
MNXR55927_i: Succinate:CoA ligase (GDP-forming) | H(+) + CoA + succinate(2-) + GTP ⇌ GDP(2-) + phosphate + succinyl-CoA(5-) | intracellular | 6.2.1.4 | Vch1786_I1577 or Vch1786_I1578 | -

Genes: Vch1786_I1577, Vch1786_I1578, Vch1786_II0374, Vch1786_I0550, Vch1786_I2427, Vch1786_II0290, Vch1786_II0396, Vch1786_I0505, Vch1786_I1737, Vch1786_I2580, Vch1786_I2581, Vch1786_I0601, Vch1786_I1358, Vch1786_I0012, Vch1786_I0842, Vch1786_I2583, Vch1786_I0602, Vch1786_II1026, Vch1786_I0838, Vch1786_I0839